One subsystem of AGORA2 Bacillus cereus ISP2954, a genome-scale metabolic model of Bacillus cereus ISP2954, version 2.01: 3 reactions and 38 genes.

- Glycodeoxycholic Acid + H2O -> deoxycholic acid + Glycine + H+ in the extracellular space. Glycodeoxycholate hydrolysis by bile salt hydrolase (EC 3.5.1.24), encoded by WP_003284799.1 or WP_016090503.1 or IGU_RS14075 or IGU_RS25435 or WP_000542507.1 or IGU_RS30920 or IGU_RS11900 or WP_000751888.1 or WP_016090592.1 or WP_000540614.1 or WP_000404192.1 or WP_000215667.1 or IGU_RS15575 or WP_000726535.1 or IGU_RS13955 or IGU_RS29270 or WP_000403436.1 or WP_000135280.1 or IGU_RS29460 or WP_000405773.1 or WP_001181392.1 or IGU_RS31545 or WP_000405783.1 or WP_000874054.1 or IGU_RS26745 or WP_001240655.1 or IGU_RS18985 or WP_000542506.1 or IGU_RS14590 or WP_000540658.1 or IGU_RS08655 or IGU_RS19845 or WP_000405777.1 or WP_000499473.1 or IGU_RS02565 or IGU_RS02490.
- 3alpha,7alpha,12alpha,24-Tetrahydroxy-5beta-cholestanoyl-CoA + NAD+ <-> 3alpha,7alpha,12alpha-trihydroxy-24-oxo-5beta-cholestan-26-oyl-CoA(4-) + H+ + NADH in the cytosol. rxn03289, encoded by IGU_RS28185 or WP_000486378.1.
- H2O + Taurodeoxycholic acid -> deoxycholic acid + Taurine in the extracellular space. Taurodeoxycholate hydrolysis by bile salt hydrolase (EC 3.5.1.24), encoded by IGU_RS02490 or WP_000405777.1 or WP_000499473.1 or IGU_RS02565 or IGU_RS08655 or IGU_RS19845 or IGU_RS14590 or WP_000540658.1 or WP_001240655.1 or IGU_RS18985 or WP_000542506.1 or IGU_RS31545 or WP_000405783.1 or WP_000874054.1 or IGU_RS26745 or IGU_RS29460 or WP_000405773.1 or WP_001181392.1 or IGU_RS29270 or WP_000135280.1 or WP_000403436.1 or IGU_RS15575 or WP_000726535.1 or IGU_RS13955 or WP_000404192.1 or WP_000215667.1 or WP_000751888.1 or WP_016090592.1 or WP_000540614.1 or WP_000542507.1 or IGU_RS30920 or IGU_RS11900 or IGU_RS25435 or WP_003284799.1 or WP_016090503.1 or IGU_RS14075.

Subsystem: Bile acid metabolism